# 2-Oxocarboxylic acid metabolism - Haloplanus rubicundus CBA1112
KEGG pathway haq01210
Organism: Haloplanus rubicundus CBA1112 (Prokaryotes > Archaea > Methanobacteriota > Haloplanus)
The steps and any description are KEGG's general ones. This genome's genes are matched to them by orthology.
Class: Pathway map

2-Oxocarboxylic acids, also called 2-oxo acids and alpha-keto acids, are the most elementary set of metabolites that includes pyruvate (2-oxopropanoate), 2-oxobutanoate, oxaloacetate (2-oxosuccinate) and 2-oxoglutarate. This diagram illustrates the architecture of chain extension and modification reaction modules for 2-oxocarboxylic acids. The chain extension module RM001 is a tricarboxylic pathway where acetyl-CoA derived carbon is used to extend the chain length by one. The chain modification modules RM002 (including RM032) and RM033, together with a reductive amination step (RC00006 or RC00036), generate basic and branched-chain amino acids, respectively. The modification module RM030 is used in the biosynthesis of glucosinolates, a class of plant secondary metabolites, for conversion to oxime followed by addition of thio-glucose moiety. Furthermore, the chain extension from 2-oxoadipate to 2-oxosuberate is followed by coenzyme B biosynthesis in methonogenic archaea.

[Valine/isoleucine biosynthesis, pyruvate => valine / 2-oxobutanoate => isoleucine (module M00019, complete in this genome)]
1) Pyruvate => (S)-2-Acetolactate. (S)-2-Acetolactate + CO2 <=> 2 Pyruvate (R00226, EC 2.2.1.6). Catalysed by acetolactate synthase I/II/III large subunit: DU484_00935, DU484_04870, ilvB (DU484_13640); acetolactate synthase I/III small subunit: DU484_13635.
2) (S)-2-Acetolactate <=> 3-Hydroxy-3-methyl-2-oxobutanoic acid (R05071, EC 1.1.1.86). Catalysed by ketol-acid reductoisomerase: DU484_13630.
3) 3-Hydroxy-3-methyl-2-oxobutanoic acid => (R)-2,3-Dihydroxy-3-methylbutanoate. (R)-2,3-Dihydroxy-3-methylbutanoate + NADP+ <=> 3-Hydroxy-3-methyl-2-oxobutanoic acid + NADPH + H+ (R04440, EC 1.1.1.86). Catalysed by ketol-acid reductoisomerase: DU484_13630.
Alternative to steps 2-3: (S)-2-Acetolactate => (R)-2,3-Dihydroxy-3-methylbutanoate. (R)-2,3-Dihydroxy-3-methylbutanoate + NADP+ <=> (S)-2-Acetolactate + NADPH + H+ (R04439, EC 1.1.1.86). Catalysed by ketol-acid reductoisomerase: DU484_13630.
4) (R)-2,3-Dihydroxy-3-methylbutanoate => 3-Methyl-2-oxobutanoic acid. (R)-2,3-Dihydroxy-3-methylbutanoate <=> 3-Methyl-2-oxobutanoic acid + H2O (R04441, EC 4.2.1.9). Catalysed by dihydroxy-acid dehydratase: ilvD (DU484_16795).
5) 3-Methyl-2-oxobutanoic acid <=> L-Valine. L-Valine + 2-Oxoglutarate <=> 3-Methyl-2-oxobutanoic acid + L-Glutamate (R01214, EC 2.6.1.42). Catalysed by branched-chain amino acid aminotransferase: DU484_04915, DU484_09430, DU484_16915.
6) New starting compound: 2-Oxobutanoate => (S)-2-Aceto-2-hydroxybutanoate. Pyruvate + 2-Oxobutanoate <=> (S)-2-Aceto-2-hydroxybutanoate + CO2 (R08648, EC 2.2.1.6). Catalysed by acetolactate synthase I/II/III large subunit: DU484_00935, DU484_04870, ilvB; acetolactate synthase I/III small subunit: DU484_13635.
7) (S)-2-Aceto-2-hydroxybutanoate <=> (R)-3-Hydroxy-3-methyl-2-oxopentanoate (R05069, EC 1.1.1.86). Catalysed by ketol-acid reductoisomerase: DU484_13630.
8) (R)-3-Hydroxy-3-methyl-2-oxopentanoate => (R)-2,3-Dihydroxy-3-methylpentanoate. (R)-2,3-Dihydroxy-3-methylpentanoate + NADP+ <=> (R)-3-Hydroxy-3-methyl-2-oxopentanoate + NADPH + H+ (R05068, EC 1.1.1.86). Catalysed by ketol-acid reductoisomerase: DU484_13630.
9) (R)-2,3-Dihydroxy-3-methylpentanoate => (S)-3-Methyl-2-oxopentanoic acid. (R)-2,3-Dihydroxy-3-methylpentanoate <=> (S)-3-Methyl-2-oxopentanoic acid + H2O (R05070, EC 4.2.1.9). Catalysed by dihydroxy-acid dehydratase: ilvD.
10) (S)-3-Methyl-2-oxopentanoic acid <=> L-Isoleucine. L-Isoleucine + 2-Oxoglutarate <=> (S)-3-Methyl-2-oxopentanoic acid + L-Glutamate (R02199, EC 2.6.1.42). Catalysed by branched-chain amino acid aminotransferase: DU484_04915, DU484_09430, DU484_16915.

[Citrate cycle, first carbon oxidation, oxaloacetate => 2-oxoglutarate (module M00010, complete in this genome)]
1) Oxaloacetate + Acetyl-CoA => Citrate. Citrate + CoA <=> Acetyl-CoA + H2O + Oxaloacetate (R00351, EC 2.3.3.5). Catalysed by 2-methylcitrate synthase: DU484_06415.
2) Citrate => Isocitrate. Citrate <=> cis-Aconitate + H2O (R01325, EC 4.2.1.3). Catalysed by aconitate hydratase: DU484_04090, DU484_04150. Then: Isocitrate <=> cis-Aconitate + H2O (R01900, EC 4.2.1.3). Catalysed by aconitate hydratase: DU484_04090, DU484_04150. Alternatively: Citrate <=> Isocitrate (R01324, EC 4.2.1.3). Catalysed by aconitate hydratase: DU484_04090, DU484_04150.
3) Isocitrate => 2-Oxoglutarate. Isocitrate + NADP+ <=> Oxalosuccinate + NADPH + H+ (R01899, EC 1.1.1.42). Catalysed by isocitrate dehydrogenase: icd (DU484_18015). Then: Oxalosuccinate <=> 2-Oxoglutarate + CO2 (R00268, EC 1.1.1.42). Catalysed by isocitrate dehydrogenase: icd. Alternatively: Isocitrate + NADP+ <=> 2-Oxoglutarate + CO2 + NADPH + H+ (R00267, EC 1.1.1.42). Catalysed by isocitrate dehydrogenase: icd.

[Ornithine biosynthesis, mediated by LysW, glutamate => ornithine (module M00763, complete in this genome)]
1) L-Glutamate => LysW-L-glutamate. L-Glutamate + alpha-Aminoadipate carrier protein LysW + ATP <=> LysW-L-glutamate + ADP + Orthophosphate (R10929, EC 6.3.2.60). Catalysed by glutamate---[amino group carrier protein] ligase: lysX (DU484_03085).
2) LysW-L-glutamate => LysW-L-glutamyl 5-phosphate. LysW-L-glutamate + ATP <=> LysW-L-glutamyl 5-phosphate + ADP (R10930, EC 2.7.2.19). Catalysed by [amino group carrier protein]-L-2-aminoadipate/L-glutamate 6-kinase: DU484_03075.
3) LysW-L-glutamyl 5-phosphate => LysW-L-glutamate 5-semialdehyde. LysW-L-glutamyl 5-phosphate + NADPH + H+ <=> LysW-L-glutamate 5-semialdehyde + NADP+ + Orthophosphate (R10931, EC 1.2.1.106). Catalysed by [amino group carrier protein]-6-phospho-L-2-aminoadipate/5-phospho-L-glutamate reductase: DU484_03080.
4) LysW-L-glutamate 5-semialdehyde => LysW-L-ornithine. LysW-L-glutamate 5-semialdehyde + L-Glutamate <=> LysW-L-ornithine + 2-Oxoglutarate (R10932, EC 2.6.1.-). Catalysed by [amino-group carrier protein]-gamma-(L-lysyl/L-ornithyl)-L-glutamate aminotransferase: DU484_03070.
5) LysW-L-ornithine => L-Ornithine. LysW-L-ornithine + H2O <=> L-Ornithine + alpha-Aminoadipate carrier protein LysW (R10933, EC 3.5.1.132). Catalysed by [amino group carrier protein]-lysine/ornithine hydrolase: DU484_03065.

[Leucine biosynthesis, 2-oxoisovalerate => 2-oxoisocaproate (module M00432, complete in this genome)]
1) 3-Methyl-2-oxobutanoic acid + Acetyl-CoA => alpha-Isopropylmalate. alpha-Isopropylmalate + CoA <=> Acetyl-CoA + 3-Methyl-2-oxobutanoic acid + H2O (R01213, EC 2.3.3.13). Catalysed by 2-isopropylmalate synthase: DU484_13645.
2) alpha-Isopropylmalate => (2R,3S)-3-Isopropylmalate. alpha-Isopropylmalate <=> 2-Isopropylmaleate + H2O (R03968, EC 4.2.1.33). Catalysed by 3-isopropylmalate/(R)-2-methylmalate dehydratase large subunit: leuC (DU484_13620); 3-isopropylmalate/(R)-2-methylmalate dehydratase small subunit: leuD (DU484_13615). Then: (2R,3S)-3-Isopropylmalate <=> 2-Isopropylmaleate + H2O (R04001, EC 4.2.1.33). Catalysed by 3-isopropylmalate/(R)-2-methylmalate dehydratase large subunit: leuC; 3-isopropylmalate/(R)-2-methylmalate dehydratase small subunit: leuD.
3) (2R,3S)-3-Isopropylmalate => 4-Methyl-2-oxopentanoate. (2R,3S)-3-Isopropylmalate + NAD+ <=> (2S)-2-Isopropyl-3-oxosuccinate + NADH + H+ (R04426, EC 1.1.1.85). Catalysed by 3-isopropylmalate dehydrogenase: DU484_13610. Then: 4-Methyl-2-oxopentanoate + CO2 <=> (2S)-2-Isopropyl-3-oxosuccinate (R01652). Non-enzymatic.

[Lysine biosynthesis, mediated by LysW, 2-aminoadipate => lysine (module M00031, partly present)]
1) L-2-Aminoadipate => LysW-gamma-L-alpha-aminoadipate. Reaction R09775. No gene is listed for this step.
2) LysW-gamma-L-alpha-aminoadipate => LysW-gamma-L-alpha-aminoadipyl 6-phosphate. LysW-gamma-L-alpha-aminoadipate + ATP <=> LysW-gamma-L-alpha-aminoadipyl 6-phosphate + ADP (R09776, EC 2.7.2.17). Catalysed by [amino group carrier protein]-L-2-aminoadipate/L-glutamate 6-kinase: DU484_03075.
3) LysW-gamma-L-alpha-aminoadipyl 6-phosphate => LysW-gamma-L-alpha-aminoadipate 6-semialdehyde. LysW-gamma-L-alpha-aminoadipyl 6-phosphate + NADPH + H+ <=> LysW-gamma-L-alpha-aminoadipate 6-semialdehyde + NADP+ + Orthophosphate (R09777, EC 1.2.1.103). Catalysed by [amino group carrier protein]-6-phospho-L-2-aminoadipate/5-phospho-L-glutamate reductase: DU484_03080.
4) LysW-gamma-L-alpha-aminoadipate 6-semialdehyde => LysW-gamma-L-lysine. LysW-gamma-L-alpha-aminoadipate 6-semialdehyde + L-Glutamate <=> LysW-gamma-L-lysine + 2-Oxoglutarate (R09778, EC 2.6.1.118). Catalysed by [amino-group carrier protein]-gamma-(L-lysyl/L-ornithyl)-L-glutamate aminotransferase: DU484_03070.
5) LysW-gamma-L-lysine => L-Lysine. LysW-gamma-L-lysine + H2O <=> L-Lysine + alpha-Aminoadipate carrier protein LysW (R09779, EC 3.5.1.130). Catalysed by [amino group carrier protein]-lysine/ornithine hydrolase: DU484_03065.

[Isoleucine biosynthesis, pyruvate => 2-oxobutanoate (module M00535, partly present)]
1) Pyruvate => (R)-2-Methylmalate. Reaction R07399. No gene is listed for this step.
2) (R)-2-Methylmalate => 2-Methylmaleate. (R)-2-Methylmalate <=> 2-Methylmaleate + H2O (R03896, EC 4.2.1.35). Catalysed by 3-isopropylmalate/(R)-2-methylmalate dehydratase large subunit: leuC; 3-isopropylmalate/(R)-2-methylmalate dehydratase small subunit: leuD.
3) 2-Methylmaleate => D-erythro-3-Methylmalate. 2-Methylmaleate + H2O <=> D-erythro-3-Methylmalate (R03898, EC 4.2.1.35). Catalysed by 3-isopropylmalate/(R)-2-methylmalate dehydratase large subunit: leuC; 3-isopropylmalate/(R)-2-methylmalate dehydratase small subunit: leuD.
4) D-erythro-3-Methylmalate => 2-Oxobutanoate. 2-Oxobutanoate + CO2 + NADH + H+ <=> D-erythro-3-Methylmalate + NAD+ (R00994, EC 1.1.1.85). Catalysed by 3-isopropylmalate dehydrogenase: DU484_13610.

[Further reactions]
N-Acetylornithine => L-Ornithine. N-Acetylornithine + H2O <=> Acetate + L-Ornithine (R00669, EC 3.5.1.16). Catalysed by acetylornithine deacetylase: DU484_17835.
L-Aspartate => 4-Phospho-L-aspartate. ATP + L-Aspartate <=> ADP + 4-Phospho-L-aspartate (R00480, EC 2.7.2.4). Catalysed by aspartate kinase: DU484_02895.
4-Phospho-L-aspartate => L-Aspartate 4-semialdehyde. L-Aspartate 4-semialdehyde + Orthophosphate + NADP+ <=> 4-Phospho-L-aspartate + NADPH + H+ (R02291, EC 1.2.1.11). Catalysed by aspartate-semialdehyde dehydrogenase: asd (DU484_10860).
Links 2-Oxoglutarate + L-Phenylalanine and L-Glutamate + Phenylpyruvate. L-Phenylalanine + 2-Oxoglutarate <=> Phenylpyruvate + L-Glutamate (R00694, EC 2.6.1.1). Catalysed by aspartate aminotransferase: DU484_06835, DU484_10625, DU484_11845.
Links 2-Oxoglutarate + L-Tyrosine and L-Glutamate + 3-(4-Hydroxyphenyl)pyruvate. L-Tyrosine + 2-Oxoglutarate <=> 3-(4-Hydroxyphenyl)pyruvate + L-Glutamate (R00734, EC 2.6.1.1). Catalysed by aspartate aminotransferase: DU484_06835, DU484_10625, DU484_11845.
2-Oxoglutarate => Succinyl-CoA. 2 Reduced ferredoxin + Succinyl-CoA + CO2 + 2 H+ <=> 2 Oxidized ferredoxin + 2-Oxoglutarate + CoA (R01197, EC 1.2.7.11, 1.2.7.3). Catalysed by 2-oxoglutarate/2-oxoacid ferredoxin oxidoreductase subunit alpha: DU484_09590; 2-oxoglutarate/2-oxoacid ferredoxin oxidoreductase subunit beta: DU484_09585.
2-Oxoglutarate => Succinyl-CoA. 2-Oxoglutarate + CoA + NAD+ <=> Succinyl-CoA + CO2 + NADH + H+ (R08549, EC 1.2.1.105). Catalysed by dihydrolipoyl dehydrogenase: lpdA (DU484_02010).
2-Oxoadipate => Glutaryl-CoA. 2-Oxoadipate + CoA + NAD+ <=> Glutaryl-CoA + CO2 + NADH + H+ (R01933, EC 1.2.1.-). Catalysed by dihydrolipoyl dehydrogenase: lpdA.
Pyruvate => Acetyl-CoA. Pyruvate + CoA + NAD+ <=> Acetyl-CoA + CO2 + NADH + H+ (R00209, EC 1.2.1.104). Catalysed by pyruvate dehydrogenase E1 component subunit alpha: pdhA (DU484_02095), pdhA (DU484_09360); pyruvate dehydrogenase E1 component subunit beta: DU484_02090; dihydrolipoyl dehydrogenase: lpdA; pyruvate dehydrogenase E2 component (dihydrolipoyllysine-residue acetyltransferase): DU484_02085.
Pyruvate => Acetyl-CoA. 2 Reduced ferredoxin + Acetyl-CoA + CO2 + 2 H+ <=> 2 Oxidized ferredoxin + Pyruvate + CoA (R01196, EC 1.2.7.1, 1.2.7.11). Catalysed by pyruvate ferredoxin oxidoreductase alpha subunit: DU484_09080; pyruvate ferredoxin oxidoreductase beta subunit: DU484_09075; 2-oxoglutarate/2-oxoacid ferredoxin oxidoreductase subunit alpha: DU484_09590; 2-oxoglutarate/2-oxoacid ferredoxin oxidoreductase subunit beta: DU484_09585.
3-Methyl-2-oxobutanoic acid => 2-Methylpropanoyl-CoA. 3-Methyl-2-oxobutanoic acid + CoA + NAD+ <=> 2-Methylpropanoyl-CoA + CO2 + NADH + H+ (R01210, EC 1.2.1.25). Catalysed by dihydrolipoyl dehydrogenase: lpdA.
2-Oxobutanoate => Propanoyl-CoA. 2 Oxidized ferredoxin + 2-Oxobutanoate + CoA <=> 2 Reduced ferredoxin + Propanoyl-CoA + CO2 + 2 H+ (R01199, EC 1.2.7.1). Catalysed by pyruvate ferredoxin oxidoreductase alpha subunit: DU484_09080; pyruvate ferredoxin oxidoreductase beta subunit: DU484_09075.
2-Oxobutanoate <=> (S)-2-Aminobutanoate. (S)-2-Aminobutanoate + 2-Oxoglutarate <=> 2-Oxobutanoate + L-Glutamate (R10991, EC 2.6.1.42). Catalysed by branched-chain amino acid aminotransferase: DU484_04915, DU484_09430, DU484_16915.
(S)-3-Methyl-2-oxopentanoic acid => (S)-2-Methylbutanoyl-CoA. (S)-3-Methyl-2-oxopentanoic acid + CoA + NAD+ <=> (S)-2-Methylbutanoyl-CoA + CO2 + NADH + H+ (R03171, EC 1.2.1.25). Catalysed by dihydrolipoyl dehydrogenase: lpdA.
Oxaloacetate <=> L-Aspartate. L-Aspartate + 2-Oxoglutarate <=> Oxaloacetate + L-Glutamate (R00355, EC 2.6.1.1). Catalysed by aspartate aminotransferase: DU484_06835, DU484_10625, DU484_11845.
alpha-Isopropylmalate => (2R,3S)-3-Isopropylmalate. (2R,3S)-3-Isopropylmalate <=> alpha-Isopropylmalate (R10170, EC 4.2.1.33). Catalysed by 3-isopropylmalate/(R)-2-methylmalate dehydratase large subunit: leuC; 3-isopropylmalate/(R)-2-methylmalate dehydratase small subunit: leuD.
(2R,3S)-3-Isopropylmalate => 4-Methyl-2-oxopentanoate. (2R,3S)-3-Isopropylmalate + NAD+ <=> 4-Methyl-2-oxopentanoate + CO2 + NADH + H+ (R10052, EC 1.1.1.85). Catalysed by 3-isopropylmalate dehydrogenase: DU484_13610.
4-Methyl-2-oxopentanoate <=> L-Leucine. L-Leucine + 2-Oxoglutarate <=> 4-Methyl-2-oxopentanoate + L-Glutamate (R01090, EC 2.6.1.42). Catalysed by branched-chain amino acid aminotransferase: DU484_04915, DU484_09430, DU484_16915.
4-Methyl-2-oxopentanoate => 3-Methylbutanoyl-CoA. 4-Methyl-2-oxopentanoate + CoA + NAD+ <=> 3-Methylbutanoyl-CoA + CO2 + NADH + H+ (R01651, EC 1.2.1.25). Catalysed by dihydrolipoyl dehydrogenase: lpdA.
L-Alanine <=> Pyruvate. L-Alanine + Glyoxylate <=> Pyruvate + Glycine (R00369, EC 2.6.1.44). Catalysed by alanine-glyoxylate transaminase / serine-glyoxylate transaminase / serine-pyruvate transaminase: DU484_08960.
2-(2'-Methylthio)ethylmalic acid <=> 3-(2'-Methylthio)ethylmalic acid (R08620, EC 4.2.1.170). Catalysed by 3-isopropylmalate/(R)-2-methylmalate dehydratase large subunit: leuC.
Links 2-Oxo-5-methylthiopentanoic acid and Homomethionine. 2-Oxo-5-methylthiopentanoic acid + L-Amino acid <=> Homomethionine + 2-Oxo acid (R08622, EC 2.6.1.-). Catalysed by branched-chain amino acid aminotransferase: DU484_04915, DU484_09430, DU484_16915.
2-(3'-Methylthio)propylmalic acid <=> 3-(3'-Methylthio)propylmalic acid (R08624, EC 4.2.1.170). Catalysed by 3-isopropylmalate/(R)-2-methylmalate dehydratase large subunit: leuC.
Links 2-Oxo-6-methylthiohexanoic acid and Dihomomethionine. 2-Oxo-6-methylthiohexanoic acid + L-Amino acid <=> Dihomomethionine + 2-Oxo acid (R08626, EC 2.6.1.-). Catalysed by branched-chain amino acid aminotransferase: DU484_04915, DU484_09430, DU484_16915.
2-(4'-Methylthio)butylmalic acid <=> 3-(4'-Methylthio)butylmalic acid (R08628, EC 4.2.1.170). Catalysed by 3-isopropylmalate/(R)-2-methylmalate dehydratase large subunit: leuC.
2-(5'-Methylthio)pentylmalic acid <=> 3-(5'-Methylthio)pentylmalic acid (R08634, EC 4.2.1.170). Catalysed by 3-isopropylmalate/(R)-2-methylmalate dehydratase large subunit: leuC.
2-(6'-Methylthio)hexylmalic acid <=> 3-(6'-Methylthio)hexylmalic acid (R08641, EC 4.2.1.170). Catalysed by 3-isopropylmalate/(R)-2-methylmalate dehydratase large subunit: leuC.
2-(7'-Methylthio)heptylmalic acid <=> 3-(7'-Methylthio)heptylmalic acid (R08645, EC 4.2.1.170). Catalysed by 3-isopropylmalate/(R)-2-methylmalate dehydratase large subunit: leuC.

[Modules complete in this genome]
Valine/isoleucine biosynthesis, pyruvate => valine / 2-oxobutanoate => isoleucine (M00019)
Citrate cycle, first carbon oxidation, oxaloacetate => 2-oxoglutarate (M00010)
Citrate cycle, second carbon oxidation, 2-oxoglutarate => oxaloacetate (M00011)
Ornithine biosynthesis, mediated by LysW, glutamate => ornithine (M00763)
Leucine biosynthesis, 2-oxoisovalerate => 2-oxoisocaproate (M00432)
Pyruvate oxidation, pyruvate => acetyl-CoA (M00307)

[Related pathways]
Citrate cycle (TCA cycle); Arginine biosynthesis; Alanine, aspartate and glutamate metabolism; Glycine, serine and threonine metabolism; Cysteine and methionine metabolism; Valine, leucine and isoleucine biosynthesis; Lysine biosynthesis; Lysine degradation; Pyruvate metabolism; Propanoate metabolism; Methane metabolism
